EMBL GEMs Leuconostoc lactis WiKim40: Pyruvate metabolism
Organism: Leuconostoc lactis WiKim40
9 reactions and 9 genes.
The model file names no subsystems; reactions are grouped by the subsystem or pathway that their identifiers have in BiGG, VMH, KEGG or MetaCyc, so a group may be only a fragment of its pathway.

1. Acetate kinase (ACKr), EC 2.7.2.15
   Acetate + ATP ⇌ Acetyl phosphate + ADP  (cytosol)
   Genes: WP_068849910.1

2. Phosphotransacetylase (PTAr), EC 2.3.1.8
   Acetyl-CoA + Phosphate ⇌ Acetyl phosphate + CoA  (cytosol)
   Genes: pta

3. Aldose reductase (acetol) (ALR3)
   Acetol + H+ + NADPH → (S)-Propane-1,2-diol + NADP+  (cytosol)

4. D-lactate dehydrogenase (LDH_D), EC 1.1.1.28
   D-Lactate + NAD+ ⇌ H+ + NADH + Pyruvate  (cytosol)
   Genes: WP_048701400.1 or WP_068849740.1 or WP_068850958.1 or WP_068852387.1

5. Pyruvate Oxidase (2) (POX2)
   H+ + H2O + 1.5 O2 + Phosphate + Pyruvate → Acetyl phosphate + CO2 + 2 Hydrogen peroxide  (cytosol)
   Genes: WP_068849879.1

6. Acetaldehyde dehydrogenase (acetylating) (ACALD), EC 1.2.1.10
   Acetaldehyde + CoA + NAD+ ⇌ Acetyl-CoA + H+ + NADH  (cytosol)
   Genes: WP_029510057.1

7. Acetaldehyde dehydrogenase (ADHEr)
   Acetyl-CoA + 2 H+ + 2 NADH → CoA + Ethanol + 2 NAD+  (cytosol)
   Genes: WP_029510057.1

8. Alcohol dehydrogenase (ethanol) (ALCD2x), EC 1.1.1.71
   Ethanol + NAD+ ⇌ Acetaldehyde + H+ + NADH  (cytosol)
   Genes: WP_029510057.1 or adhP

9. Alcohol dehydrogenase  reverse rxn  acetaldehyde   ethanol (ALCD2ir), EC 1.1.1.71
   Acetaldehyde + H+ + NADH → Ethanol + NAD+  (cytosol)
   Genes: adhP